ecModel (SysBioChalmers/EnzymeConstrained_humanModels): Beta oxidation of poly-unsaturated fatty acids (mitochondrial)
Organism: Homo sapiens
47 reactions and 11 genes.

1. (No1)
   3-oxo-10(R)-hydroxy-octadeca-(6E,8E,12Z)-trienoate [mitochondria] + CoA [mitochondria] + 1.8769e-05 prot_P40939 [extracellular] + 1.8769e-05 prot_P42765 [extracellular] + 1.8769e-05 prot_P55084 [extracellular] => 8(R)-hydroxy-hexadeca-(4E,6E,10Z)-trienoate [mitochondria] + acetyl-CoA [mitochondria]
   Genes: HADHA and HADHB and ACAA2

2. (arm)
   8(R)-hydroxy-hexadeca-(4E,6E,10Z)-trienoate + O2 => pmet_HMR_1175  (mitochondria)
   Genes: ACOX3 or ACOX1

3. (No1)
   12.8601 prot_O15254 [extracellular] + pmet_HMR_1175 [mitochondria] => 8(R)-hydroxy-hexadeca-(2E,4E,6E,10Z)-tetraenoate [mitochondria] + H2O2 [mitochondria]
   Genes: ACOX3

4. (arm)
   8(R)-hydroxy-hexadeca-(2E,4E,6E,10Z)-tetraenoate + H+ + NADPH => pmet_HMR_1176  (mitochondria)
   Genes: DECR1 or DECR2

5. (No1)
   2.924e-05 prot_Q16698 [extracellular] + pmet_HMR_1176 [mitochondria] => 8(R)-hydroxy-hexadeca-(2E,6E,10Z)-trienoate [mitochondria] + NADP+ [mitochondria]
   Genes: DECR1

6. (No1)
   8(R)-hydroxy-hexadeca-(2E,6E,10Z)-trienoate [mitochondria] + H2O [mitochondria] + 4.9017e-08 prot_P30084 [extracellular] + 4.9017e-08 prot_P40939 [extracellular] + 4.9017e-08 prot_Q08426 [extracellular] => 3(S),8(R)-dihydroxy-(6E,10Z)-hexadecadienoate [mitochondria]
   Genes: HADHA and EHHADH and ECHS1

7. (No1)
   3(S),8(R)-dihydroxy-(6E,10Z)-hexadecadienoate [mitochondria] + NAD+ [mitochondria] + 1.5288e-07 prot_P40939 [extracellular] + 1.5288e-07 prot_Q16836 [extracellular] + 1.5288e-07 prot_Q99714 [extracellular] => 3-oxo-8(R)-hydroxy-hexadeca-(6E,10Z)-dienoate [mitochondria] + H+ [mitochondria] + NADH [mitochondria]
   Genes: HSD17B10 and HADHA and HADH

8. (No1)
   3-oxo-8(R)-hydroxy-hexadeca-(6E,10Z)-dienoate [mitochondria] + CoA [mitochondria] + 1.8769e-05 prot_P40939 [extracellular] + 1.8769e-05 prot_P42765 [extracellular] + 1.8769e-05 prot_P55084 [extracellular] => 6(R)-hydroxy-tetradeca-(4E,8Z)-dienoate [mitochondria] + acetyl-CoA [mitochondria]
   Genes: HADHA and HADHB and ACAA2

9. (arm)
   6(R)-hydroxy-tetradeca-(4E,8Z)-dienoate + O2 => pmet_HMR_1180  (mitochondria)
   Genes: ACOX3 or ACOX1

10. (No1)
   12.8601 prot_O15254 [extracellular] + pmet_HMR_1180 [mitochondria] => 6(R)-hydroxy-tetradeca-(2E,4E,8Z)-trienoate [mitochondria] + H2O2 [mitochondria]
   Genes: ACOX3

11. (arm)
   6(R)-hydroxy-tetradeca-(2E,4E,8Z)-trienoate + H+ + NADPH => pmet_HMR_1181  (mitochondria)
   Genes: DECR1 or DECR2

12. (No1)
   2.924e-05 prot_Q16698 [extracellular] + pmet_HMR_1181 [mitochondria] => 6(R)-hydroxy-tetradeca-(2E,8Z)-dienoate [mitochondria] + NADP+ [mitochondria]
   Genes: DECR1

13. (No1)
   6(R)-hydroxy-tetradeca-(2E,8Z)-dienoate [mitochondria] + H2O [mitochondria] + 4.9017e-08 prot_P30084 [extracellular] + 4.9017e-08 prot_P40939 [extracellular] + 4.9017e-08 prot_Q08426 [extracellular] => 3(S),6(R)-dihydroxy-tetradec-(8Z)-enoate [mitochondria]
   Genes: HADHA and EHHADH and ECHS1

14. (No1)
   3(S),6(R)-dihydroxy-tetradec-(8Z)-enoate [mitochondria] + NAD+ [mitochondria] + 1.5288e-07 prot_P40939 [extracellular] + 1.5288e-07 prot_Q16836 [extracellular] + 1.5288e-07 prot_Q99714 [extracellular] => 3-oxo-6(R)-hydroxy-tetradec-8-cis-enoate [mitochondria] + H+ [mitochondria] + NADH [mitochondria]
   Genes: HSD17B10 and HADHA and HADH

15. (No1)
   3-oxo-6(R)-hydroxy-tetradec-8-cis-enoate [mitochondria] + CoA [mitochondria] + 1.8769e-05 prot_P40939 [extracellular] + 1.8769e-05 prot_P42765 [extracellular] + 1.8769e-05 prot_P55084 [extracellular] => 4(R)-hydroxy-dodec-(6Z)-enoate [mitochondria] + acetyl-CoA [mitochondria]
   Genes: HADHA and HADHB and ACAA2

16. (reversible) (No1)
   6(S)-hydroxy-tetradeca-(4E,8Z)-dienoate [mitochondria] + acetyl-CoA [mitochondria] + 0.00019841 prot_P40939 [extracellular] + 0.00019841 prot_P42765 [extracellular] + 0.00019841 prot_P55084 [extracellular] => 3-oxo-8(S)-hydroxy-hexadeca-(6E,10Z)-dienoate [mitochondria] + CoA [mitochondria]
   Genes: HADHA and HADHB and ACAA2

17. (No1)
   3-oxo-8(S)-hydroxy-hexadeca-(6E,10Z)-dienoate [mitochondria] + CoA [mitochondria] + 1.8769e-05 prot_P40939 [extracellular] + 1.8769e-05 prot_P42765 [extracellular] + 1.8769e-05 prot_P55084 [extracellular] => 6(S)-hydroxy-tetradeca-(4E,8Z)-dienoate [mitochondria] + acetyl-CoA [mitochondria]
   Genes: HADHA and HADHB and ACAA2

18. (arm)
   6(S)-hydroxy-tetradeca-(4E,8Z)-dienoate + O2 => pmet_HMR_1223  (mitochondria)
   Genes: ACOX3 or ACOX1

19. (No1)
   12.8601 prot_O15254 [extracellular] + pmet_HMR_1223 [mitochondria] => 6(S)-hydroxy-tetradeca-(2E,4E,8Z)-trienoate [mitochondria] + H2O2 [mitochondria]
   Genes: ACOX3

20. (arm)
   6(S)-hydroxy-tetradeca-(2E,4E,8Z)-trienoate + H+ + NADPH => pmet_HMR_1222  (mitochondria)
   Genes: DECR1 or DECR2

21. (No1)
   2.924e-05 prot_Q16698 [extracellular] + pmet_HMR_1222 [mitochondria] => 6(S)-hydroxy-tetradeca-(2E,8Z)-dienoate [mitochondria] + NADP+ [mitochondria]
   Genes: DECR1

22. (No1)
   6(S)-hydroxy-tetradeca-(2E,8Z)-dienoate [mitochondria] + H2O [mitochondria] + 4.9017e-08 prot_P30084 [extracellular] + 4.9017e-08 prot_P40939 [extracellular] + 4.9017e-08 prot_Q08426 [extracellular] => 3(S),6(S)-dihydroxy-tetradec-(8Z)-enoate [mitochondria]
   Genes: HADHA and EHHADH and ECHS1

23. (No1)
   3(S),6(S)-dihydroxy-tetradec-(8Z)-enoate [mitochondria] + NAD+ [mitochondria] + 1.5288e-07 prot_P40939 [extracellular] + 1.5288e-07 prot_Q16836 [extracellular] + 1.5288e-07 prot_Q99714 [extracellular] => 3-oxo-6(S)-hydroxy-tetradec-(8Z)-enoate [mitochondria] + H+ [mitochondria] + NADH [mitochondria]
   Genes: HSD17B10 and HADHA and HADH

24. (No1)
   3-oxo-6(S)-hydroxy-tetradec-(8Z)-enoate [mitochondria] + CoA [mitochondria] + 1.8769e-05 prot_P40939 [extracellular] + 1.8769e-05 prot_P42765 [extracellular] + 1.8769e-05 prot_P55084 [extracellular] => 4(S)-hydroxy-dodec-(6Z)-enoate [mitochondria] + acetyl-CoA [mitochondria]
   Genes: HADHA and HADHB and ACAA2

25. (reversible) (arm)
   6(S)-hydroxy-tetradeca-(2E,8Z)-dienoate + NADP+ => pmet_HMR_1222_REV  (mitochondria)
   Genes: DECR1 or DECR2

26. (reversible) (No1)
   6.4094e-05 prot_Q16698 [extracellular] + pmet_HMR_1222_REV [mitochondria] => 6(S)-hydroxy-tetradeca-(2E,4E,8Z)-trienoate [mitochondria] + H+ [mitochondria] + NADPH [mitochondria]
   Genes: DECR1

27. (reversible) (No2)
   6.4094e-05 prot_Q9NUI1 [extracellular] + pmet_HMR_1222_REV [mitochondria] => 6(S)-hydroxy-tetradeca-(2E,4E,8Z)-trienoate [mitochondria] + H+ [mitochondria] + NADPH [mitochondria]
   Genes: DECR2

28. (No2)
   2.924e-05 prot_Q9NUI1 [extracellular] + pmet_HMR_1222 [mitochondria] => 6(S)-hydroxy-tetradeca-(2E,8Z)-dienoate [mitochondria] + NADP+ [mitochondria]
   Genes: DECR2

29. (No2)
   12.8601 prot_Q15067 [extracellular] + pmet_HMR_1223 [mitochondria] => 6(S)-hydroxy-tetradeca-(2E,4E,8Z)-trienoate [mitochondria] + H2O2 [mitochondria]
   Genes: ACOX1

30. (reversible) (No1)
   3-oxo-8(S)-hydroxy-hexadeca-(6E,10Z)-dienoate [mitochondria] + H+ [mitochondria] + NADH [mitochondria] + 5.4466e-07 prot_P40939 [extracellular] + 5.4466e-07 prot_Q16836 [extracellular] + 5.4466e-07 prot_Q99714 [extracellular] => 3(S),8(S)-dihydroxy-(6E,10Z)-hexadecadienoate [mitochondria] + NAD+ [mitochondria]
   Genes: HSD17B10 and HADHA and HADH

31. (No1)
   3(S),8(S)-dihydroxy-(6E,10Z)-hexadecadienoate [mitochondria] + 4.9017e-08 prot_P30084 [extracellular] + 4.9017e-08 prot_P40939 [extracellular] + 4.9017e-08 prot_Q08426 [extracellular] => 8(S)-hydroxy-hexadeca-(2E,6E,10Z)-trienoate [mitochondria] + H2O [mitochondria]
   Genes: HADHA and EHHADH and ECHS1

32. (reversible) (No1)
   8(S)-hydroxy-hexadeca-(2E,6E,10Z)-trienoate [mitochondria] + H2O [mitochondria] + 4.9017e-08 prot_P30084 [extracellular] + 4.9017e-08 prot_P40939 [extracellular] + 4.9017e-08 prot_Q08426 [extracellular] => 3(S),8(S)-dihydroxy-(6E,10Z)-hexadecadienoate [mitochondria]
   Genes: HADHA and EHHADH and ECHS1

33. (No1)
   3(S),8(S)-dihydroxy-(6E,10Z)-hexadecadienoate [mitochondria] + NAD+ [mitochondria] + 1.5288e-07 prot_P40939 [extracellular] + 1.5288e-07 prot_Q16836 [extracellular] + 1.5288e-07 prot_Q99714 [extracellular] => 3-oxo-8(S)-hydroxy-hexadeca-(6E,10Z)-dienoate [mitochondria] + H+ [mitochondria] + NADH [mitochondria]
   Genes: HSD17B10 and HADHA and HADH

34. (reversible) (arm)
   6(R)-hydroxy-tetradeca-(2E,8Z)-dienoate + NADP+ => pmet_HMR_1181_REV  (mitochondria)
   Genes: DECR1 or DECR2

35. (reversible) (No1)
   6.4094e-05 prot_Q16698 [extracellular] + pmet_HMR_1181_REV [mitochondria] => 6(R)-hydroxy-tetradeca-(2E,4E,8Z)-trienoate [mitochondria] + H+ [mitochondria] + NADPH [mitochondria]
   Genes: DECR1

36. (reversible) (No2)
   6.4094e-05 prot_Q9NUI1 [extracellular] + pmet_HMR_1181_REV [mitochondria] => 6(R)-hydroxy-tetradeca-(2E,4E,8Z)-trienoate [mitochondria] + H+ [mitochondria] + NADPH [mitochondria]
   Genes: DECR2

37. (No2)
   2.924e-05 prot_Q9NUI1 [extracellular] + pmet_HMR_1181 [mitochondria] => 6(R)-hydroxy-tetradeca-(2E,8Z)-dienoate [mitochondria] + NADP+ [mitochondria]
   Genes: DECR2

38. (No2)
   12.8601 prot_Q15067 [extracellular] + pmet_HMR_1180 [mitochondria] => 6(R)-hydroxy-tetradeca-(2E,4E,8Z)-trienoate [mitochondria] + H2O2 [mitochondria]
   Genes: ACOX1

39. (No2)
   2.924e-05 prot_Q9NUI1 [extracellular] + pmet_HMR_1176 [mitochondria] => 8(R)-hydroxy-hexadeca-(2E,6E,10Z)-trienoate [mitochondria] + NADP+ [mitochondria]
   Genes: DECR2

40. (No2)
   12.8601 prot_Q15067 [extracellular] + pmet_HMR_1175 [mitochondria] => 8(R)-hydroxy-hexadeca-(2E,4E,6E,10Z)-tetraenoate [mitochondria] + H2O2 [mitochondria]
   Genes: ACOX1

41. (No1)
   3-oxo-10(S)-hydroxy-octadeca-(6E,8E,12Z)-trienoate [mitochondria] + CoA [mitochondria] + 1.8769e-05 prot_P40939 [extracellular] + 1.8769e-05 prot_P42765 [extracellular] + 1.8769e-05 prot_P55084 [extracellular] => 8(S)-hydroxy-hexadeca-(4E,6E,10Z)-trienoate [mitochondria] + acetyl-CoA [mitochondria]
   Genes: HADHA and HADHB and ACAA2

42. (arm)
   8(S)-hydroxy-hexadeca-(4E,6E,10Z)-trienoate + O2 => pmet_HMR_1217  (mitochondria)
   Genes: ACOX3 or ACOX1

43. (No1)
   12.8601 prot_O15254 [extracellular] + pmet_HMR_1217 [mitochondria] => 8(S)-hydroxy-hexadeca-(2E,4E,6E,10Z)-tetraenoate [mitochondria] + H2O2 [mitochondria]
   Genes: ACOX3

44. (arm)
   8(S)-hydroxy-hexadeca-(2E,4E,6E,10Z)-tetraenoate + H+ + NADPH => pmet_HMR_1218  (mitochondria)
   Genes: DECR1 or DECR2

45. (No1)
   2.924e-05 prot_Q16698 [extracellular] + pmet_HMR_1218 [mitochondria] => 8(S)-hydroxy-hexadeca-(2E,6E,10Z)-trienoate [mitochondria] + NADP+ [mitochondria]
   Genes: DECR1

46. (No2)
   2.924e-05 prot_Q9NUI1 [extracellular] + pmet_HMR_1218 [mitochondria] => 8(S)-hydroxy-hexadeca-(2E,6E,10Z)-trienoate [mitochondria] + NADP+ [mitochondria]
   Genes: DECR2

47. (No2)
   12.8601 prot_Q15067 [extracellular] + pmet_HMR_1217 [mitochondria] => 8(S)-hydroxy-hexadeca-(2E,4E,6E,10Z)-tetraenoate [mitochondria] + H2O2 [mitochondria]
   Genes: ACOX1